Cardiolipin Biosynthesis CL(10:0/i-15:0/16:0/18:2(9Z,11Z)) (SMP0181387, PW183079)

Organism: Homo sapiens
Category: Metabolic

Description:
Cardiolipin (CL) is an important component of the inner mitochondrial membrane where it constitutes about 20% of the total lipid composition. It is essential for the optimal function of numerous enzymes that are involved in mitochondrial energy metabolism (Wikipedia). Cardiolipin biosynthesis occurs mainly in the mitochondria, but there also exists an alternative synthesis route for CDP-diacylglycerol that takes place in the endoplasmic reticulum. This second route may supplement this pathway. All membrane-localized enzymes are coloured dark green in the image. First, dihydroxyacetone phosphate (or glycerone phosphate) from glycolysis is used by the cytosolic enzyme glycerol-3-phosphate dehydrogenase [NAD(+)] to synthesize sn-glycerol 3-phosphate. Second, the mitochondrial outer membrane enzyme glycerol-3-phosphate acyltransferase esterifies an acyl-group to the sn-1 position of sn-glycerol 3-phosphate to form 1-acyl-sn-glycerol 3-phosphate (lysophosphatidic acid or LPA). Third, the enzyme 1-acyl-sn-glycerol-3-phosphate acyltransferase converts LPA into phosphatidic acid (PA or 1,2-diacyl-sn-glycerol 3-phosphate) by esterifying an acyl-group to the sn-2 position of the glycerol backbone. PA is then transferred to the inner mitochondrial membrane to continue cardiolipin synthesis. Fourth, magnesium-dependent phosphatidate cytidylyltransferase catalyzes the conversion of PA into CDP-diacylglycerol. Fifth, CDP-diacylglycerol--glycerol-3-phosphate 3-phosphatidyltransferase synthesizes phosphatidylglycerophosphate (PGP). Sixth, phosphatidylglycerophosphatase and protein-tyrosine phosphatase dephosphorylates PGP to form phosphatidylglycerol (PG). Last, cardiolipin synthase catalyzes the synthesis of cardiolipin by transferring a phosphatidyl group from a second CDP-diacylglycerol to PG. It requires a divalent metal cation cofactor.

Reactions among these elements:
1. Dihydroxyacetone phosphate + NADH => Glycerol 3-phosphate + NAD; enzyme: Glycerol-3-phosphate dehydrogenase [NAD(+)], cytoplasmic (GPD1)
2. Decanoyl-CoA + Glycerol 3-phosphate => Coenzyme A + LysoPA(10:0/0:0); enzyme: Glycerol-3-phosphate acyltransferase (GPAM), glycerol-3-phosphate acyltransferase
3. LysoPA(10:0/0:0) + Isopentadecanoyl-CoA => Coenzyme A + PA(10:0/i-15:0); enzyme: 1-Acyl-sn-glycerol-3-phosphate acyltransferase epsilon

Proteins:
Glycerol-3-phosphate dehydrogenase [NAD(+)], cytoplasmic (GPD1, P21695); 1-Acyl-sn-glycerol-3-phosphate acyltransferase epsilon (AGPAT5, Q9NUQ2); Phosphatidate cytidylyltransferase 2 (CDS2, O95674); CDP-diacylglycerol--glycerol-3-phosphate 3-phosphatidyltransferase, mitochondrial (PGS1, Q32NB8); Phosphatidylglycerophosphatase and protein-tyrosine phosphatase 1 (PTPMT1, Q8WUK0); Cardiolipin synthase (CRLS1, Q9UJA2); Glycerol-3-phosphate acyltransferase

Genes in the diagram:
GPAM

Metabolites:
Coenzyme A; Cytidine monophosphate; Cytidine triphosphate; Decanoyl-CoA; Dihydroxyacetone phosphate; Glycerol 3-phosphate; Hydrogen Ion; Isopentadecanoyl-CoA; LysoPA(10:0/0:0); NAD; NADH; PA(10:0/i-15:0); PG(16:0/16:0); Phosphate; Pyrophosphate; Water

References:
PMID 16678169, PMID 21173190, PMID 22409430, PMID 18238778, PMID 24549054, PMID 7772607, PMID 14702039, PMID 17974005